One subsystem of output_orthofinder_from_CFT073 (PaulineGHG/aucomana), a genome-scale metabolic model of an organism or community that the file does not name: 4 reactions and 4 genes.

- D-ribulose 5-phosphate → H+ + formate + 1-deoxy-L-glycero-tetrulose 4-phosphate in the cytosol. 3,4-dihydroxy-2-butanone 4-phosphate synthase, encoded by EC042_3339.
- 5-amino-6-(D-ribitylamino)uracil + 1-deoxy-L-glycero-tetrulose 4-phosphate → H+ + 6,7-dimethyl-8-(1-D-ribityl)lumazine + phosphate + 2 H2O in the cytosol. 6,7-dimethyl-8-ribityllumazine synthase, encoded by EC042_0450.
- H+ + 2 6,7-dimethyl-8-(1-D-ribityl)lumazine → 5-amino-6-(D-ribitylamino)uracil + riboflavin in the cytosol. Riboflavin synthase alpha chain, encoded by (EC042_1831) or (EC042_0450).
- 3 H2O + GTP → 2 H+ + diphosphate + 2,5-diamino-6-(5-phospho-D-ribosylamino)pyrimidin-4(3H)-one + formate in the cytosol. GTP cyclohydrolase II, encoded by EC042_1402.

Subsystem: flavin biosynthesis I (bacteria and plants)